A KEGG organism pathway
Organism: Micrococcus sp. HOU01 (Prokaryotes > Bacteria > Actinomycetota > Micrococcus)
Genes are placed on KEGG's reference pathway by orthology. The organism may not use every step.
Only part of this genome's gene assignments is listed here.

Reactions:
* Propenoyl-CoA <=> 3-Hydroxypropionyl-CoA. 3-Hydroxypropionyl-CoA <=> Propenoyl-CoA + H2O (R03045, EC 4.2.1.17). Catalysed by enoyl-CoA hydratase: SOY78_11245.
* (Z)-But-2-ene-1,2,3-tricarboxylate <=> (2S,3R)-3-Hydroxybutane-1,2,3-tricarboxylate. (2S,3R)-3-Hydroxybutane-1,2,3-tricarboxylate <=> (Z)-But-2-ene-1,2,3-tricarboxylate + H2O (R04425, EC 4.2.1.99). Catalysed by aconitate hydratase A / 2-methylisocitrate dehydratase: acnA (SOY78_05910).
* (2S,3R)-3-Hydroxybutane-1,2,3-tricarboxylate <=> Succinate. (2S,3R)-3-Hydroxybutane-1,2,3-tricarboxylate <=> Pyruvate + Succinate (R00409, EC 4.1.3.30). Catalysed by isocitrate/methylisocitrate lyase: aceA (SOY78_00185); methylisocitrate lyase: prpB (SOY78_05380).
* Propanoyl-CoA <=> Propionyladenylate. Propionyladenylate + CoA <=> AMP + Propanoyl-CoA (R00926, EC 6.2.1.1). Catalysed by acetyl-CoA synthetase: SOY78_02385.
* Propionyladenylate <=> Propanoate. ATP + Propanoate <=> Diphosphate + Propionyladenylate (R01354, EC 6.2.1.1). Catalysed by acetyl-CoA synthetase: SOY78_02385.
* Thiamin diphosphate + 2-Oxobutanoate => 2-(alpha-Hydroxypropyl)thiamine diphosphate. 2-Oxobutanoate + Thiamin diphosphate <=> 2-(alpha-Hydroxypropyl)thiamine diphosphate + CO2 (R10996, EC 1.2.4.4). Catalysed by 2-oxoisovalerate dehydrogenase E1 component subunit beta: SOY78_03570.
* 2-(alpha-Hydroxypropyl)thiamine diphosphate + Enzyme N6-(lipoyl)lysine <=> Enzyme N6-(S-propyldihydrolipoyl)lysine + Thiamin diphosphate (R10997, EC 1.2.4.4). Catalysed by 2-oxoisovalerate dehydrogenase E1 component subunit beta: SOY78_03570.
* Enzyme N6-(dihydrolipoyl)lysine => Enzyme N6-(lipoyl)lysine. Enzyme N6-(dihydrolipoyl)lysine + NAD+ <=> Enzyme N6-(lipoyl)lysine + NADH + H+ (R07618, EC 1.8.1.4). Catalysed by dihydrolipoyl dehydrogenase: lpdA (SOY78_05770).
* beta-Alanine <=> 3-Oxopropanoate. beta-Alanine + 2-Oxoglutarate <=> 3-Oxopropanoate + L-Glutamate (R00908, EC 2.6.1.19). Catalysed by 4-aminobutyrate aminotransferase / (S)-3-amino-2-methylpropionate transaminase / 5-aminovalerate transaminase: gabT (SOY78_07465).
* Succinate <=> Succinyl-CoA. ATP + Succinate + CoA <=> ADP + Orthophosphate + Succinyl-CoA (R00405, EC 6.2.1.5). Catalysed by succinyl-CoA synthetase alpha subunit: sucD (SOY78_10605); succinyl-CoA synthetase beta subunit: sucC (SOY78_10610).

The pathway described above: Propanoate metabolism - Micrococcus sp. HOU01
KEGG pathway micu00640
Class: Metabolism > Carbohydrate metabolism

Modules complete in this genome:
* Methylcitrate cycle (M00982)
